PWY-8187 in an organism or community that the file does not name
Subsystem of R_intestinalis_L182 (cumbof/muODE), a genome-scale metabolic model of an organism or community that the file does not name. It holds 8 reactions and 2 genes.

reaction | equation | compartment | EC | gene rule | PMID
L-Arginine iminohydrolase | H2O + L-Arginine => NH3 + Citrulline | cytosol | 3.5.3.6 | - | -
Carbamoyl-phosphate:L-ornithine carbamoyltransferase | Carbamoylphosphate + Ornithine => Phosphate + H+ + Citrulline | cytosol | 2.1.3.3 | LR027880_1_3782 | -
trans-4-Hydroxy-L-proline:NAD+ 5-oxidoreductase | NAD + trans-4-Hydroxy-L-proline => 2 H+ + NADH + 3-Hydroxy-L-1-pyrroline-5-carboxylate | cytosol | 1.5.1.2 | LR027880_1_3162 | -
trans-4-Hydroxy-L-proline:NADP+ 5-oxidoreductase | NADP + trans-4-Hydroxy-L-proline => 2 H+ + NADPH + 3-Hydroxy-L-1-pyrroline-5-carboxylate | cytosol | 1.5.1.2 | LR027880_1_3162 | -
L-glutamate 5-semialdehyde dehydratase (spontaneous) | L-Glutamate5-semialdehyde => H2O + H+ + 1-Pyrroline-5-carboxylate | cytosol | - | - | -
L-Proline:NAD+ 5-oxidoreductase | 2 H+ + NADH + 1-Pyrroline-5-carboxylate => NAD + L-Proline | cytosol | 1.5.1.2 | LR027880_1_3162 | -
proline oxidase | L-Proline + Ubiquinone-8 => H+ + 1-Pyrroline-5-carboxylate + Ubiquinol-8 | cytosol | 1.5.1.2 | LR027880_1_3162 | -
L-Proline:NADP+ 5-oxidoreductase | 2 H+ + NADPH + 1-Pyrroline-5-carboxylate => NADP + L-Proline | cytosol | 1.5.1.2 | LR027880_1_3162 | -

Genes: LR027880_1_3162, LR027880_1_3782